Path2Models BMID000000141484: D-Glutamine and D-glutamate metabolism
Organism: Sulfolobus acidocaldarius (strain ATCC 33909 / DSM 639 / JCM 8929 / NBRC 15157 / NCIMB 11770)
3 reactions and 9 genes.
The model assigns no subsystems; reactions are grouped by the KEGG pathway of their KEGG reaction, so a group may be only a fragment of its pathway. Arrows are two-way because the pipeline did not curate directions.

- H2O + L-glutamine zwitterion <-> NH4(+) + L-glutamate in the intracellular. L-Glutamine amidohydrolase (EC 1.4.1.13, 1.4.7.1, 3.5.1.2, 3.5.1.38, 4.3.3.6, 6.3.5.4, 6.3.5.5), encoded by SACI_RS02660 or glnA or SACI_RS10355 or MetaCyc_GH9J_1527_MONOMER or MetaCyc_GH9J_1590_MONOMER or MetaCyc_GH9J_1591_MONOMER.
- H2O + NAD(+) + L-glutamate <-> H(+) + NADH(2-) + NH4(+) + 2-oxoglutarate in the intracellular. L-glutamate:NAD+ oxidoreductase (deaminating) (EC 1.4.1.2, 1.4.1.3, 1.4.1.4), encoded by SACI_RS00740 or SACI_RS06835 or MetaCyc_GH9J_154_MONOMER.
- H2O + NADP(+) + L-glutamate <-> H(+) + NH4(+) + 2-oxoglutarate + NADPH in the intracellular. L-Glutamate:NADP+ oxidoreductase (deaminating) (EC 1.4.1.13, 1.4.1.2, 1.4.1.3, 1.4.1.4), encoded by SACI_RS00740 or SACI_RS06835 or MetaCyc_GH9J_154_MONOMER.

Genes: SACI_RS00740, SACI_RS06835, MetaCyc_GH9J_154_MONOMER, SACI_RS02660, glnA, SACI_RS10355, MetaCyc_GH9J_1527_MONOMER, MetaCyc_GH9J_1590_MONOMER, MetaCyc_GH9J_1591_MONOMER